# Microbial metabolism in diverse environments - Sphingobium fuliginis KK22 (part 3 of 3)
KEGG pathway sbar01120
Organism: Sphingobium fuliginis KK22 (Prokaryotes > Bacteria > Alphaproteobacteria > Sphingobium)
Genes are placed on KEGG's reference pathway by orthology. The organism may not use every step.

## Further reactions
* L-Homoserine <=> O-Succinyl-L-homoserine. Succinyl-CoA + L-Homoserine <=> CoA + O-Succinyl-L-homoserine (R01777, EC 2.3.1.46). Catalysed by homoserine O-acetyltransferase/O-succinyltransferase: H5V43_13245; homoserine O-succinyltransferase/O-acetyltransferase: H5V43_09365.
* Testosterone <=> Androstenedione. Testosterone + NAD+ <=> Androstenedione + NADH + H+ (R01836, EC 1.1.1.51). Catalysed by 3(or 17)beta-hydroxysteroid dehydrogenase: H5V43_14105.
* Androstenedione <=> Androsta-1,4-diene-3,17-dione. Androstenedione + Acceptor <=> Androsta-1,4-diene-3,17-dione + Reduced acceptor (R09884, EC 1.3.99.4). Catalysed by 3-oxosteroid 1-dehydrogenase: H5V43_19015.
* 3-[(3aS,4S,7aS)-7a-Methyl-1,5-dioxo-octahydro-1H-inden-4-yl]propanoate <=> 3-[(3aS,4S,7aS)-7a-Methyl-1,5-dioxo-octahydro-1H-inden-4-yl]propanoyl-CoA. ATP + 3-[(3aS,4S,7aS)-7a-Methyl-1,5-dioxo-octahydro-1H-inden-4-yl]propanoate + CoA <=> AMP + Diphosphate + 3-[(3aS,4S,7aS)-7a-Methyl-1,5-dioxo-octahydro-1H-inden-4-yl]propanoyl-CoA (R10769, EC 6.2.1.41). Catalysed by HIP---CoA ligase: H5V43_18870, H5V43_18940.
* Testosterone <=> Androstenedione. Testosterone + NADP+ <=> Androstenedione + NADPH + H+ (R01838, EC 1.1.1.51). Catalysed by 3(or 17)beta-hydroxysteroid dehydrogenase: H5V43_14105.
* Pectate <=> 4-(4-Deoxy-alpha-D-gluc-4-enuronosyl)-D-galacturonate. Pectate <=> 4-(4-Deoxy-alpha-D-gluc-4-enuronosyl)-D-galacturonate + Pectate (R02361, EC 4.2.2.2). Catalysed by pectate lyase: H5V43_14315.
* D-Mannonate <=> D-Fructuronate. D-Mannonate + NAD+ <=> D-Fructuronate + NADH + H+ (R02454, EC 1.1.1.57). Catalysed by fructuronate reductase: H5V43_17950.
* (4R,7R)-4-Isopropenyl-7-methyl-2-oxo-oxepanone <=> (3R)-6-Hydroxy-3-isopropenyl-heptanoate. (4R,7R)-4-Isopropenyl-7-methyl-2-oxo-oxepanone + H2O <=> (3R)-6-Hydroxy-3-isopropenyl-heptanoate (R06390, EC 3.1.1.83). Catalysed by epsilon-lactone hydrolase: H5V43_03345.
* Cyclohexanone <=> epsilon-Caprolactone. Cyclohexanone + Oxygen + NADPH + H+ <=> epsilon-Caprolactone + NADP+ + H2O (R02231, EC 1.14.13.22). Catalysed by cyclohexanone monooxygenase: H5V43_03340.
* epsilon-Caprolactone <=> 6-Hydroxyhexanoic acid. epsilon-Caprolactone + H2O <=> 6-Hydroxyhexanoic acid (R03751, EC 3.1.1.17, 3.1.1.83). Catalysed by gluconolactonase: H5V43_17245, H5V43_19445, H5V43_19920; epsilon-lactone hydrolase: H5V43_03345.
* N-Succinyl-LL-2,6-diaminoheptanedioate <=> LL-2,6-Diaminoheptanedioate. N-Succinyl-LL-2,6-diaminoheptanedioate + H2O <=> Succinate + LL-2,6-Diaminoheptanedioate (R02734, EC 3.5.1.18). Catalysed by succinyl-diaminopimelate desuccinylase: dapE (H5V43_00035).
* LL-2,6-Diaminoheptanedioate <=> meso-2,6-Diaminoheptanedioate (R02735, EC 5.1.1.7). Catalysed by diaminopimelate epimerase: H5V43_08920.
* meso-2,6-Diaminoheptanedioate <=> L-Lysine. meso-2,6-Diaminoheptanedioate <=> L-Lysine + CO2 (R00451, EC 4.1.1.20). Catalysed by diaminopimelate decarboxylase: H5V43_02670, lysA (H5V43_10435).
* 4-Hydroxy-3-methoxy-benzaldehyde <=> Vanillate. 4-Hydroxy-3-methoxy-benzaldehyde + NAD+ + H2O <=> Vanillate + NADH + H+ (R05699, EC 1.2.1.67). Catalysed by vanillin dehydrogenase: H5V43_22220.
* Vanillate <=> 5-Carboxyvanillic acid. 5-Carboxyvanillic acid <=> Vanillate + CO2 (R09278). Catalysed by 5-carboxyvanillate decarboxylase: H5V43_09735.
* Vanillate <=> 3,4-Dihydroxybenzoate. Vanillate + Tetrahydrofolate <=> 3,4-Dihydroxybenzoate + 5-Methyltetrahydrofolate (R10136, EC 2.1.1.341). Catalysed by vanillate/3-O-methylgallate O-demethylase: H5V43_17545.
* 2-Hydroxycyclohexan-1-one <=> 1-Oxa-2-oxo-3-hydroxycycloheptane. NADPH + 2-Hydroxycyclohexan-1-one + H+ + Oxygen <=> NADP+ + 1-Oxa-2-oxo-3-hydroxycycloheptane + H2O (R06622, EC 1.14.13.22). Catalysed by cyclohexanone monooxygenase: H5V43_03340.
* 2-Carboxy-2,5-dihydro-5-oxofuran-2-acetate <=> 2-Oxo-2,3-dihydrofuran-5-acetate. 2-Carboxy-2,5-dihydro-5-oxofuran-2-acetate <=> 2-Oxo-2,3-dihydrofuran-5-acetate + CO2 (R03470, EC 4.1.1.44). Catalysed by 4-carboxymuconolactone decarboxylase: H5V43_18945, H5V43_19295, H5V43_19495, H5V43_19565.
* D-Allose 6-phosphate <=> D-Allulose 6-phosphate (R09030, EC 5.3.1.6). Catalysed by ribose 5-phosphate isomerase B: rpiB.
* 3-Hydroxy-3-(4-methylpent-3-en-1-yl)glutaryl-CoA <=> 7-Methyl-3-oxo-6-octenoyl-CoA. 3-Hydroxy-3-(4-methylpent-3-en-1-yl)glutaryl-CoA <=> 7-Methyl-3-oxo-6-octenoyl-CoA + Acetate (R08090, EC 4.1.3.4). Catalysed by hydroxymethylglutaryl-CoA lyase: H5V43_00835, H5V43_17495.
* 7-Methyl-3-oxo-6-octenoyl-CoA <=> 5-Methylhex-4-enoyl-CoA + Acetyl-CoA. 7-Methyl-3-oxo-6-octenoyl-CoA + CoA <=> 5-Methylhex-4-enoyl-CoA + Acetyl-CoA (R08091, EC 2.3.1.16). Catalysed by acetyl-CoA acyltransferase: H5V43_05155, H5V43_19140, H5V43_21080, H5V43_03560.
* (2E)-5-Methylhexa-2,4-dienoyl-CoA <=> 3-Hydroxy-5-methylhex-4-enoyl-CoA. (2E)-5-Methylhexa-2,4-dienoyl-CoA + H2O <=> 3-Hydroxy-5-methylhex-4-enoyl-CoA (R08093, EC 4.2.1.17). Catalysed by enoyl-CoA hydratase: H5V43_06790; 3-hydroxyacyl-CoA dehydrogenase / enoyl-CoA hydratase / 3-hydroxybutyryl-CoA epimerase: H5V43_06820.
* 3-Hydroxy-5-methylhex-4-enoyl-CoA <=> 5-Methyl-3-oxo-4-hexenoyl-CoA. 3-Hydroxy-5-methylhex-4-enoyl-CoA + NAD+ <=> 5-Methyl-3-oxo-4-hexenoyl-CoA + NADH + H+ (R08094, EC 1.1.1.35). Catalysed by 3-hydroxyacyl-CoA dehydrogenase / enoyl-CoA hydratase / 3-hydroxybutyryl-CoA epimerase: H5V43_06820.
* 5-Methyl-3-oxo-4-hexenoyl-CoA <=> 3-Methylcrotonyl-CoA. 5-Methyl-3-oxo-4-hexenoyl-CoA + CoA <=> 3-Methylcrotonyl-CoA + Acetyl-CoA (R08095, EC 2.3.1.16). Catalysed by acetyl-CoA acyltransferase: H5V43_05155, H5V43_19140, H5V43_21080, H5V43_03560.
* (+)-exo-5-Hydroxycamphor <=> (+)-Bornane-2,5-dione. (+)-exo-5-Hydroxycamphor + NAD+ <=> (+)-Bornane-2,5-dione + NADH + H+ (R10021, EC 1.1.1.327). Catalysed by 5-exo-hydroxycamphor dehydrogenase: H5V43_09845.
* O-Phospho-L-serine <=> 3-Phosphonooxypyruvate. O-Phospho-L-serine + 2-Oxoglutarate <=> 3-Phosphonooxypyruvate + L-Glutamate (R04173, EC 2.6.1.52). Catalysed by phosphoserine aminotransferase: H5V43_12770.
* 2,3,4,5-Tetrahydrodipicolinate <=> (2S,4S)-4-Hydroxy-2,3,4,5-tetrahydrodipicolinate. 2,3,4,5-Tetrahydrodipicolinate + NAD+ + H2O <=> (2S,4S)-4-Hydroxy-2,3,4,5-tetrahydrodipicolinate + NADH + H+ (R04198, EC 1.17.1.8). Catalysed by 4-hydroxy-tetrahydrodipicolinate reductase: H5V43_06610.
* 2,3,4,5-Tetrahydrodipicolinate <=> (2S,4S)-4-Hydroxy-2,3,4,5-tetrahydrodipicolinate. 2,3,4,5-Tetrahydrodipicolinate + NADP+ + H2O <=> (2S,4S)-4-Hydroxy-2,3,4,5-tetrahydrodipicolinate + NADPH + H+ (R04199, EC 1.17.1.8). Catalysed by 4-hydroxy-tetrahydrodipicolinate reductase: H5V43_06610.
* 3-Chloro-cis,cis-muconate <=> Protoanemonin. 3-Chloro-cis,cis-muconate <=> Protoanemonin + Hydrochloric acid + CO2 (R05390, EC 5.5.1.1). Catalysed by muconate cycloisomerase: H5V43_16720.
* Protoanemonin <=> cis-Acetylacrylate. Protoanemonin + H2O <=> cis-Acetylacrylate (R05510, EC 3.1.1.45). Catalysed by carboxymethylenebutenolidase: H5V43_13570, H5V43_15230.
* 2,3,4,5-Tetrahydrodipicolinate <=> N-Succinyl-2-L-amino-6-oxoheptanedioate. Succinyl-CoA + 2,3,4,5-Tetrahydrodipicolinate + H2O <=> CoA + N-Succinyl-2-L-amino-6-oxoheptanedioate (R04365, EC 2.3.1.117). Catalysed by 2,3,4,5-tetrahydropyridine-2,6-dicarboxylate N-succinyltransferase: dapD (H5V43_12790).
* N-Succinyl-LL-2,6-diaminoheptanedioate <=> N-Succinyl-2-L-amino-6-oxoheptanedioate. N-Succinyl-LL-2,6-diaminoheptanedioate + 2-Oxoglutarate <=> N-Succinyl-2-L-amino-6-oxoheptanedioate + L-Glutamate (R04475, EC 2.6.1.17). Catalysed by acetylornithine/N-succinyldiaminopimelate aminotransferase: H5V43_11570; N-succinyldiaminopimelate aminotransferase: H5V43_12495.
* cis-4-Carboxymethylenebut-2-en-4-olide <=> 2-Maleylacetate. cis-4-Carboxymethylenebut-2-en-4-olide + H2O <=> 2-Maleylacetate (R03893, EC 3.1.1.45). Catalysed by carboxymethylenebutenolidase: H5V43_13570, H5V43_15230.
* 3-Sulfocatechol <=> 2-Hydroxymuconate. 3-Sulfocatechol + Oxygen + H2O <=> 2-Hydroxymuconate + Sulfite (R07795, EC 1.13.11.2). Catalysed by catechol 2,3-dioxygenase: H5V43_20610, H5V43_22315.
* Ethanol <=> Acetaldehyde. Ethanol + 2 Ferricytochrome c <=> 2 Ferrocytochrome c + Acetaldehyde + 2 H+ (R05198, EC 1.1.2.8). Catalysed by alcohol dehydrogenase (cytochrome c): H5V43_21240.
* 2-Chloroethanol <=> Chloroacetaldehyde. 2-Chloroethanol + 2 Ferricytochrome c <=> Chloroacetaldehyde + 2 Ferrocytochrome c + 2 H+ (R05285, EC 1.1.2.8). Catalysed by alcohol dehydrogenase (cytochrome c): H5V43_21240.
* Chloroacetaldehyde <=> Chloroacetic acid. Chloroacetaldehyde + NAD+ + H2O <=> Chloroacetic acid + NADH + H+ (R05286, EC 1.2.1.3). Catalysed by aldehyde dehydrogenase (NAD+): H5V43_03545, H5V43_06460, H5V43_11055, H5V43_18880.
* Chloroacetic acid <=> Glycolate. Chloroacetic acid + H2O <=> Glycolate + Hydrochloric acid (R05287, EC 3.8.1.2). Catalysed by 2-haloacid dehalogenase: H5V43_10825, H5V43_11030, H5V43_11095.
* 4-Methylmuconolactone <=> 3-Methyl-cis,cis-hexadienedioate (R05300, EC 5.5.1.1). Catalysed by muconate cycloisomerase: H5V43_16720.
* trans-3-Chloro-2-propene-1-ol <=> trans-3-Chloroallyl aldehyde. trans-3-Chloro-2-propene-1-ol + NAD+ <=> trans-3-Chloroallyl aldehyde + NADH + H+ (R05233, EC 1.1.1.1). Catalysed by S-(hydroxymethyl)glutathione dehydrogenase / alcohol dehydrogenase: H5V43_09165, H5V43_18480; alcohol dehydrogenase, propanol-preferring: H5V43_03225, H5V43_03325, adhP.
* trans-3-Chloroallyl aldehyde <=> trans-3-Chloroacrylic acid. trans-3-Chloroallyl aldehyde + H2O <=> trans-3-Chloroacrylic acid + 2 H+ (R05237, EC 1.2.1.3). Catalysed by aldehyde dehydrogenase (NAD+): H5V43_03545, H5V43_06460, H5V43_11055, H5V43_18880.
* cis-3-Chloro-2-propene-1-ol <=> cis-3-Chloroallyl aldehyde. cis-3-Chloro-2-propene-1-ol + NAD+ <=> cis-3-Chloroallyl aldehyde + NADH + H+ (R05234, EC 1.1.1.1). Catalysed by S-(hydroxymethyl)glutathione dehydrogenase / alcohol dehydrogenase: H5V43_09165, H5V43_18480; alcohol dehydrogenase, propanol-preferring: H5V43_03225, H5V43_03325, adhP.
* cis-3-Chloroallyl aldehyde <=> cis-3-Chloroacrylic acid. cis-3-Chloroallyl aldehyde + H2O <=> cis-3-Chloroacrylic acid + 2 H+ (R05238, EC 1.2.1.3). Catalysed by aldehyde dehydrogenase (NAD+): H5V43_03545, H5V43_06460, H5V43_11055, H5V43_18880.
* 2-Aminophenol <=> 2-Aminomuconate semialdehyde. 2-Aminophenol + Oxygen <=> 2-Aminomuconate semialdehyde (R05405, EC 1.13.11.74). Catalysed by 2-aminophenol/2-amino-5-chlorophenol 1,6-dioxygenase subunit alpha: H5V43_15195; 2-aminophenol/2-amino-5-chlorophenol 1,6-dioxygenase subunit beta: H5V43_15190.
* 2,4-Dichlorophenoxyacetate <=> 2,4-Dichlorophenol. 2,4-Dichlorophenoxyacetate + 2-Oxoglutarate + Oxygen <=> 2,4-Dichlorophenol + Glyoxylate + Succinate + CO2 (R05419, EC 1.14.11.-). Catalysed by 2,4-dichlorophenoxyacetate dioxygenase: H5V43_19480.
* Fluorene <=> Fluoren-9-ol. Fluorene + Oxygen + NADH + H+ <=> Fluoren-9-ol + NAD+ + H2O (R05422, EC 1.14.12.12). Catalysed by naphthalene 1,2-dioxygenase subunit alpha: H5V43_22625.
* Fluorene <=> (+)-(3S,4R)-cis-3,4-Dihydroxy-3,4-dihydrofluorene. Fluorene + Oxygen + NADH + H+ <=> (+)-(3S,4R)-cis-3,4-Dihydroxy-3,4-dihydrofluorene + NAD+ (R05423, EC 1.14.12.12). Catalysed by naphthalene 1,2-dioxygenase subunit alpha: H5V43_22625.
* Ethylbenzene <=> Styrene. Ethylbenzene <=> Styrene + 2 H+ (R05424, EC 1.14.12.12). Catalysed by naphthalene 1,2-dioxygenase subunit alpha: H5V43_22625.
* 3-Vinylcatechol <=> 2-Hydroxy-6-oxoocta-2,4,7-trienoate. 3-Vinylcatechol + Oxygen <=> 2-Hydroxy-6-oxoocta-2,4,7-trienoate (R05404, EC 1.13.11.2). Catalysed by catechol 2,3-dioxygenase: H5V43_20610, H5V43_22315.
* 2-Hydroxy-6-oxoocta-2,4,7-trienoate <=> 2-Hydroxy-2,4-pentadienoate + Acrylic acid. 2-Hydroxy-6-oxoocta-2,4,7-trienoate + H2O <=> 2-Hydroxy-2,4-pentadienoate + Acrylic acid (R05362, EC 3.7.1.9). Catalysed by 2-hydroxymuconate-semialdehyde hydrolase: H5V43_22190, H5V43_22310.
* Ethylbenzene <=> (S)-1-Phenylethanol. Ethylbenzene + Oxygen + NADH + H+ <=> (S)-1-Phenylethanol + NAD+ + H2O (R05425, EC 1.14.12.12). Catalysed by naphthalene 1,2-dioxygenase subunit alpha: H5V43_22625.
* Acetophenone <=> 2-Hydroxyacetophenone. 2 Acetophenone + Oxygen <=> 2 2-Hydroxyacetophenone (R05427, EC 1.14.12.12). Catalysed by naphthalene 1,2-dioxygenase subunit alpha: H5V43_22625.
* Benzoylacetyl-CoA <=> Benzoyl-CoA. Benzoylacetyl-CoA + CoA <=> Benzoyl-CoA + Acetyl-CoA (R05506, EC 2.3.1.16). Catalysed by acetyl-CoA acyltransferase: H5V43_05155, H5V43_19140, H5V43_21080, H5V43_03560.
* (S)-1-Phenylethanol <=> Acetophenone. (S)-1-Phenylethanol + Oxygen + NADH + H+ <=> Acetophenone + NAD+ + 2 H2O (R05426, EC 1.14.12.12). Catalysed by naphthalene 1,2-dioxygenase subunit alpha: H5V43_22625.
* 3-(3-Hydroxyphenyl)propanoic acid <=> 3-(2,3-Dihydroxyphenyl)propanoate. 3-(3-Hydroxyphenyl)propanoic acid + Oxygen + NADH + H+ <=> 3-(2,3-Dihydroxyphenyl)propanoate + H2O + NAD+ (R06786, EC 1.14.13.127). Catalysed by 3-(3-hydroxy-phenyl)propionate hydroxylase: ndpD.
* Phenylpropanoate <=> cis-3-(Carboxy-ethyl)-3,5-cyclo-hexadiene-1,2-diol. Phenylpropanoate + Oxygen + NADH + H+ <=> cis-3-(Carboxy-ethyl)-3,5-cyclo-hexadiene-1,2-diol + NAD+ (R06782, EC 1.14.12.19). Catalysed by 3-phenylpropionate/trans-cinnamate dioxygenase ferredoxin reductase component: H5V43_03520, H5V43_09350, H5V43_16660, H5V43_22410.
* Ethylbenzene <=> cis-1,2-Dihydro-3-ethylcatechol. Ethylbenzene + Oxygen + NADH + H+ <=> cis-1,2-Dihydro-3-ethylcatechol + NAD+ (R05440, EC 1.14.12.-). Catalysed by ethylbenzene dioxygenase subunit alpha: H5V43_22390; ethylbenzene dioxygenase subunit beta: H5V43_22385, H5V43_22395.
* 3-Ethylcatechol <=> 2-Hydroxy-6-oxo-octa-2,4-dienoate. 3-Ethylcatechol + Oxygen <=> 2-Hydroxy-6-oxo-octa-2,4-dienoate + H+ (R05416, EC 1.13.11.-). Catalysed by 2,3-dihydroxyethylbenzene 1,2-dioxygenase: bphC (H5V43_22275).
* 4-Chlorophenoxyacetate <=> 4-Chlorophenol. 4-Chlorophenoxyacetate + 2-Oxoglutarate + Oxygen <=> 4-Chlorophenol + Glyoxylate + Succinate + CO2 (R05493, EC 1.14.11.-). Catalysed by 2,4-dichlorophenoxyacetate dioxygenase: H5V43_19480.
* 4-Chlorocatechol <=> 3-Chloro-cis,cis-muconate. 4-Chlorocatechol + Oxygen <=> 3-Chloro-cis,cis-muconate (R04258, EC 1.13.11.1). Catalysed by catechol 1,2-dioxygenase: H5V43_16730.
* 4-Chlorocatechol <=> 5-Chloro-2-hydroxymuconic semialdehyde. 4-Chlorocatechol + Oxygen <=> 5-Chloro-2-hydroxymuconic semialdehyde (R05406, EC 1.13.11.2). Catalysed by catechol 2,3-dioxygenase: H5V43_20610, H5V43_22315.
* cis-2-Chloro-4-carboxymethylenebut-2-en-1,4-olide <=> 2-Chloromaleylacetate. cis-2-Chloro-4-carboxymethylenebut-2-en-1,4-olide + H2O <=> 2-Chloromaleylacetate (R05511, EC 3.1.1.45). Catalysed by carboxymethylenebutenolidase: H5V43_13570, H5V43_15230.
* trans-4-Carboxymethylenebut-2-en-4-olide <=> 2-Maleylacetate. trans-4-Carboxymethylenebut-2-en-4-olide + H2O <=> 2-Maleylacetate (R06838, EC 3.1.1.45). Catalysed by carboxymethylenebutenolidase: H5V43_13570, H5V43_15230.
* Urea-1-carboxylate <=> CO2. Urea-1-carboxylate + H2O <=> 2 CO2 + 2 Ammonia (R00005, EC 3.5.1.54). Catalysed by allophanate hydrolase: atzF (H5V43_18075).
* D-Mannonate <=> 2-Dehydro-3-deoxy-D-gluconate. D-Mannonate <=> 2-Dehydro-3-deoxy-D-gluconate + H2O (R05606, EC 4.2.1.8). Catalysed by mannonate dehydratase: H5V43_17935.
* (4S,7R)-4-Isopropenyl-7-methyl-2-oxo-oxepanone <=> (3S)-6-Hydroxy-3-isopropenyl-heptanoate. (4S,7R)-4-Isopropenyl-7-methyl-2-oxo-oxepanone + H2O <=> (3S)-6-Hydroxy-3-isopropenyl-heptanoate (R06392, EC 3.1.1.83). Catalysed by epsilon-lactone hydrolase: H5V43_03345.
* 2,5-Dichloro-carboxymethylenebut-2-en-4-olide <=> 2,5-Dichloro-4-oxohex-2-enedioate. 2,5-Dichloro-carboxymethylenebut-2-en-4-olide + H2O <=> 2,5-Dichloro-4-oxohex-2-enedioate (R06835, EC 3.1.1.45). Catalysed by carboxymethylenebutenolidase: H5V43_13570, H5V43_15230.
* 1-Methylnaphthalene <=> cis-1,2-Dihydroxy-1,2-dihydro-8-methylnaphthalene. 1-Methylnaphthalene + Oxygen + NADH + H+ <=> cis-1,2-Dihydroxy-1,2-dihydro-8-methylnaphthalene + NAD+ (R06909, EC 1.14.12.12). Catalysed by naphthalene 1,2-dioxygenase subunit alpha: H5V43_22625.
* cis-1,2-Dihydroxy-1,2-dihydro-8-methylnaphthalene <=> 1,2-Dihydroxy-8-methylnaphthalene. cis-1,2-Dihydroxy-1,2-dihydro-8-methylnaphthalene + NAD+ <=> 1,2-Dihydroxy-8-methylnaphthalene + NADH + H+ (R06910, EC 1.3.1.29). Catalysed by cis-1,2-dihydro-1,2-dihydroxynaphthalene/dibenzothiophene dihydrodiol dehydrogenase: hcaB.
* 1-Hydroxymethylnaphthalene <=> 1-Naphthaldehyde. 1-Hydroxymethylnaphthalene + NAD+ <=> 1-Naphthaldehyde + NADH + H+ (R06917, EC 1.1.1.1). Catalysed by S-(hydroxymethyl)glutathione dehydrogenase / alcohol dehydrogenase: H5V43_09165, H5V43_18480; alcohol dehydrogenase, propanol-preferring: H5V43_03225, H5V43_03325, adhP.
* (2-Naphthyl)methanol <=> 2-Naphthaldehyde. (2-Naphthyl)methanol + NAD+ <=> 2-Naphthaldehyde + NADH + H+ (R06927, EC 1.1.1.1). Catalysed by S-(hydroxymethyl)glutathione dehydrogenase / alcohol dehydrogenase: H5V43_09165, H5V43_18480; alcohol dehydrogenase, propanol-preferring: H5V43_03225, H5V43_03325, adhP.
* (2-Naphthyl)methanol <=> cis-1,2-Dihydroxy-1,2-dihydro-7-hydroxymethylnaphthalene. (2-Naphthyl)methanol + Oxygen + NADH + H+ <=> cis-1,2-Dihydroxy-1,2-dihydro-7-hydroxymethylnaphthalene + NAD+ (R06930, EC 1.14.12.12). Catalysed by naphthalene 1,2-dioxygenase subunit alpha: H5V43_22625.
* cis-1,2-Dihydroxy-1,2-dihydro-7-hydroxymethylnaphthalene <=> 1,2-Dihydroxy-7-hydroxymethylnaphthalene. cis-1,2-Dihydroxy-1,2-dihydro-7-hydroxymethylnaphthalene + NAD+ <=> 1,2-Dihydroxy-7-hydroxymethylnaphthalene + NADH + H+ (R06931, EC 1.3.1.29). Catalysed by cis-1,2-dihydro-1,2-dihydroxynaphthalene/dibenzothiophene dihydrodiol dehydrogenase: hcaB.
* 2-Methylnaphthalene <=> cis-1,2-Dihydroxy-1,2-dihydro-7-methylnaphthalene. 2-Methylnaphthalene + Oxygen + NADH + H+ <=> cis-1,2-Dihydroxy-1,2-dihydro-7-methylnaphthalene + NAD+ (R06937, EC 1.14.12.12). Catalysed by naphthalene 1,2-dioxygenase subunit alpha: H5V43_22625.
* Anthracene <=> Anthracene-cis-1,2-dihydrodiol. Anthracene + Oxygen + NADH + H+ <=> Anthracene-cis-1,2-dihydrodiol + NAD+ (R07704, EC 1.14.12.12). Catalysed by naphthalene 1,2-dioxygenase subunit alpha: H5V43_22625.
* Anthracene-cis-1,2-dihydrodiol <=> 1,2-Anthracenediol. Anthracene-cis-1,2-dihydrodiol + NAD+ <=> 1,2-Anthracenediol + NADH + H+ (R07705, EC 1.3.1.29). Catalysed by cis-1,2-dihydro-1,2-dihydroxynaphthalene/dibenzothiophene dihydrodiol dehydrogenase: hcaB.
* Nitrobenzene <=> Catechol. Nitrobenzene + Oxygen + NADH + H+ <=> Catechol + Nitrite + NAD+ (R07706, EC 1.14.12.23). Catalysed by naphthalene 1,2-dioxygenase subunit alpha: H5V43_22625.
* Trinitrotoluene <=> 4-Hydroxylamino-2,6-dinitrotoluene. Trinitrotoluene + 2 NADPH + 2 H+ <=> 4-Hydroxylamino-2,6-dinitrotoluene + 2 NADP+ + H2O (R08014, EC 1.-.-.-). Catalysed by N-ethylmaleimide reductase: H5V43_13000.
* Trinitrotoluene <=> 4-Hydroxylamino-2,6-dinitrotoluene. Trinitrotoluene + 2 NADH + 2 H+ <=> 4-Hydroxylamino-2,6-dinitrotoluene + 2 NAD+ + H2O (R08017, EC 1.-.-.-). Catalysed by N-ethylmaleimide reductase: H5V43_13000.
* Trinitrotoluene <=> 2-Hydroxylamino-4,6-dinitrotoluene. Trinitrotoluene + 2 NADH + 2 H+ <=> 2-Hydroxylamino-4,6-dinitrotoluene + 2 NAD+ + H2O (R08042, EC 1.-.-.-). Catalysed by N-ethylmaleimide reductase: H5V43_13000.
* 2-Fluorobenzoate <=> 2-Fluorocyclohexadiene-cis,cis-1,2-diol-1-carboxylate. 2-Fluorobenzoate + NADH + H+ + Oxygen <=> 2-Fluorocyclohexadiene-cis,cis-1,2-diol-1-carboxylate + NAD+ (R08100, EC 1.14.12.10). Catalysed by benzoate/toluate 1,2-dioxygenase subunit alpha: H5V43_22280; benzoate/toluate 1,2-dioxygenase subunit beta: H5V43_22285.
* 2-Fluorobenzoate <=> 6-Fluorocyclohexadiene-cis,cis-1,2-diol-1-carboxylate. 2-Fluorobenzoate + NADH + H+ + Oxygen <=> 6-Fluorocyclohexadiene-cis,cis-1,2-diol-1-carboxylate + NAD+ (R08101, EC 1.14.12.10). Catalysed by benzoate/toluate 1,2-dioxygenase subunit alpha: H5V43_22280; benzoate/toluate 1,2-dioxygenase subunit beta: H5V43_22285.
* 3-Fluorocatechol <=> 2-Fluoro-cis,cis-muconate. 3-Fluorocatechol + Oxygen <=> 2-Fluoro-cis,cis-muconate (R08114, EC 1.13.11.1). Catalysed by catechol 1,2-dioxygenase: H5V43_16730.
* 5-Fluoromuconolactone <=> 2-Maleylacetate. 5-Fluoromuconolactone + H2O <=> 2-Maleylacetate + Hydrofluoric acid (R08120, EC 3.1.1.45). Catalysed by carboxymethylenebutenolidase: H5V43_13570, H5V43_15230.
* 4-Fluorocatechol <=> 3-Fluoro-cis,cis-muconate. 4-Fluorocatechol + Oxygen <=> 3-Fluoro-cis,cis-muconate (R08115, EC 1.13.11.1). Catalysed by catechol 1,2-dioxygenase: H5V43_16730.
* 3-Fluoro-cis,cis-muconate <=> 4-Fluoromuconolactone (R08116, EC 5.5.1.1). Catalysed by muconate cycloisomerase: H5V43_16720.
* 4-Fluoromuconolactone <=> 2-Maleylacetate. 4-Fluoromuconolactone + H2O <=> 2-Maleylacetate + Hydrofluoric acid (R08121, EC 3.1.1.45). Catalysed by carboxymethylenebutenolidase: H5V43_13570, H5V43_15230.
* 3-Fluorobenzoate <=> 3-Fluorocyclohexadiene-cis,cis-1,2-diol-1-carboxylate. 3-Fluorobenzoate + NADH + Oxygen + H+ <=> 3-Fluorocyclohexadiene-cis,cis-1,2-diol-1-carboxylate + NAD+ (R08108, EC 1.14.12.10). Catalysed by benzoate/toluate 1,2-dioxygenase subunit alpha: H5V43_22280; benzoate/toluate 1,2-dioxygenase subunit beta: H5V43_22285.
* 3-Fluorocyclohexadiene-cis,cis-1,2-diol-1-carboxylate <=> 3-Fluorocatechol. 3-Fluorocyclohexadiene-cis,cis-1,2-diol-1-carboxylate + NAD+ <=> 3-Fluorocatechol + NADH + CO2 + H+ (R08111, EC 1.3.1.25). Catalysed by dihydroxycyclohexadiene carboxylate dehydrogenase: H5V43_22415.
* 3-Fluorobenzoate <=> 5-Fluorocyclohexadiene-cis,cis-1,2-diol-1-carboxylate. 3-Fluorobenzoate + NADH + H+ + Oxygen <=> 5-Fluorocyclohexadiene-cis,cis-1,2-diol-1-carboxylate + NAD+ (R08109, EC 1.14.12.10). Catalysed by benzoate/toluate 1,2-dioxygenase subunit alpha: H5V43_22280; benzoate/toluate 1,2-dioxygenase subunit beta: H5V43_22285.
* 5-Fluorocyclohexadiene-cis,cis-1,2-diol-1-carboxylate <=> 4-Fluorocatechol. 5-Fluorocyclohexadiene-cis,cis-1,2-diol-1-carboxylate + NAD+ <=> 4-Fluorocatechol + NADH + CO2 + H+ (R08112, EC 1.3.1.25). Catalysed by dihydroxycyclohexadiene carboxylate dehydrogenase: H5V43_22415.
* 4-Fluorobenzoate <=> 4-Fluorocyclohexadiene-cis,cis-1,2-diol-1-carboxylate. 4-Fluorobenzoate + NADH + H+ + Oxygen <=> 4-Fluorocyclohexadiene-cis,cis-1,2-diol-1-carboxylate + NAD+ (R08110, EC 1.14.12.10). Catalysed by benzoate/toluate 1,2-dioxygenase subunit alpha: H5V43_22280; benzoate/toluate 1,2-dioxygenase subunit beta: H5V43_22285.
* 4-Fluorocyclohexadiene-cis,cis-1,2-diol-1-carboxylate <=> 4-Fluorocatechol. 4-Fluorocyclohexadiene-cis,cis-1,2-diol-1-carboxylate + NAD+ <=> 4-Fluorocatechol + NADH + CO2 + H+ (R08113, EC 1.3.1.25). Catalysed by dihydroxycyclohexadiene carboxylate dehydrogenase: H5V43_22415.
* Tetrachlorocatechol <=> Tetrachloro-cis,cis-muconate. Tetrachlorocatechol + Oxygen <=> Tetrachloro-cis,cis-muconate (R09134, EC 1.13.11.1). Catalysed by catechol 1,2-dioxygenase: H5V43_16730.
* 2,3,5-Trichlorodienelactone <=> 2,3,5-Trichloromaleylacetate. 2,3,5-Trichlorodienelactone + H2O <=> 2,3,5-Trichloromaleylacetate (R09136, EC 3.1.1.45). Catalysed by carboxymethylenebutenolidase: H5V43_13570, H5V43_15230.
* Benzo[a]pyrene <=> Benzo[a]pyrene-cis-9,10-dihydrodiol. Benzo[a]pyrene + Oxygen + NADH + H+ <=> Benzo[a]pyrene-cis-9,10-dihydrodiol + NAD+ (R09159, EC 1.14.12.12). Catalysed by naphthalene 1,2-dioxygenase subunit alpha: H5V43_22625.
* Benzo[a]pyrene-cis-9,10-dihydrodiol <=> 9,10-Dihydroxybenzo[a]pyrene. Benzo[a]pyrene-cis-9,10-dihydrodiol + NAD+ <=> 9,10-Dihydroxybenzo[a]pyrene + NADH + H+ (R09183, EC 1.3.1.29). Catalysed by cis-1,2-dihydro-1,2-dihydroxynaphthalene/dibenzothiophene dihydrodiol dehydrogenase: hcaB.
* cis-4,5-Dihydroxy-4,5-dihydropyrene <=> 4,5-Dihydroxypyrene. cis-4,5-Dihydroxy-4,5-dihydropyrene + NAD+ <=> 4,5-Dihydroxypyrene + NADH + H+ (R09162, EC 1.3.1.29). Catalysed by cis-1,2-dihydro-1,2-dihydroxynaphthalene/dibenzothiophene dihydrodiol dehydrogenase: hcaB.
* 3-Chloro-2-methyldienelactone <=> 3-Chloro-2-methylmaleylacetate. 3-Chloro-2-methyldienelactone + H2O <=> 3-Chloro-2-methylmaleylacetate (R09220, EC 3.1.1.45). Catalysed by carboxymethylenebutenolidase: H5V43_13570, H5V43_15230.
* 2-Chloro-5-methyl-cis-dienelactone <=> 2-Chloro-5-methylmaleylacetate. 2-Chloro-5-methyl-cis-dienelactone + H2O <=> 2-Chloro-5-methylmaleylacetate (R09222, EC 3.1.1.45). Catalysed by carboxymethylenebutenolidase: H5V43_13570, H5V43_15230.
* 2,4-Dinitrotoluene <=> 4-Methyl-5-nitrocatechol. 2,4-Dinitrotoluene + NADH + Oxygen + H+ <=> 4-Methyl-5-nitrocatechol + NAD+ + Nitrite (R09233, EC 1.14.12.24). Catalysed by naphthalene 1,2-dioxygenase subunit alpha: H5V43_22625.
* 3-O-Methylgallate <=> Gallate. 3-O-Methylgallate + Tetrahydrofolate <=> Gallate + 5-Methyltetrahydrofolate (R09271, EC 2.1.1.341). Catalysed by vanillate/3-O-methylgallate O-demethylase: H5V43_17545.
* Epiandrosterone <=> 5alpha-Androstane-3,17-dione. Epiandrosterone + NAD+ <=> 5alpha-Androstane-3,17-dione + NADH + H+ (R09956, EC 1.1.1.51). Catalysed by 3(or 17)beta-hydroxysteroid dehydrogenase: H5V43_14105.
* Dehydroepiandrosterone <=> 5-Androstene-3,17-dione. Dehydroepiandrosterone + NAD+ <=> 5-Androstene-3,17-dione + NADH + H+ (R09957, EC 1.1.1.51). Catalysed by 3(or 17)beta-hydroxysteroid dehydrogenase: H5V43_14105.
* Methanesulfonic acid <=> Sulfite. Methanesulfonic acid + Reduced FMN + Oxygen <=> FMN + Sulfite + H2O + Formaldehyde (R10206, EC 1.14.14.34, 1.14.14.5). Catalysed by alkanesulfonate monooxygenase: H5V43_03190, H5V43_03195, H5V43_20715.
* 2,4-Dimethylphenol <=> 4-Hydroxy-3-methylbenzaldehyde. 2,4-Dimethylphenol + 4 Oxidized azurin + H2O <=> 4-Hydroxy-3-methylbenzaldehyde + 4 Reduced azurin + 4 H+ (R11194, EC 1.17.9.1). Catalysed by 4-cresol dehydrogenase (hydroxylating) flavoprotein subunit: H5V43_22205, H5V43_22225.
* (-)-3-exo-Hydroxycamphor <=> (-)-Bornane-2,5-dione. (-)-3-exo-Hydroxycamphor + NAD+ <=> (-)-Bornane-2,5-dione + NADH + H+ (R13093, EC 1.1.1.327). Catalysed by 5-exo-hydroxycamphor dehydrogenase: H5V43_09845.
* (-)-Bornane-2,5-dione <=> (-)-5-Oxo-1,2-campholide. (-)-Bornane-2,5-dione + Reduced FMN + Oxygen <=> (-)-5-Oxo-1,2-campholide + FMN + H2O (R12149, EC 1.14.14.155). Catalysed by 3,6-diketocamphane 1,6-monooxygenase: H5V43_09795.
* 3,24-Dioxocholest-4-en-26-oyl-CoA <=> 3-Oxochol-4-en-24-oyl-CoA. 3,24-Dioxocholest-4-en-26-oyl-CoA + CoA <=> 3-Oxochol-4-en-24-oyl-CoA + Propanoyl-CoA (R13467, EC 2.3.1.16). Catalysed by acetyl-CoA acyltransferase: H5V43_05155, H5V43_19140, H5V43_21080, H5V43_03560.
* 3,22-Dioxochol-4-en-24-oyl-CoA <=> 3-Oxopregnene-20-carboxyl-CoA. 3,22-Dioxochol-4-en-24-oyl-CoA + CoA <=> 3-Oxopregnene-20-carboxyl-CoA + Acetyl-CoA (R13471, EC 2.3.1.16). Catalysed by acetyl-CoA acyltransferase: H5V43_05155, H5V43_19140, H5V43_21080, H5V43_03560.
* 3-[(3aS,4S,5R,7aS)-5-Hydroxy-7a-methyl-1-oxooctahydro-1H-inden-4-yl]-3-oxopropanoyl-CoA <=> (3aS,4S,5R,7aS)-5-Hydroxy-7a-methyl-1-oxooctahydro-1H-indene-4-carboxyl-CoA + Acetyl-CoA. 3-[(3aS,4S,5R,7aS)-5-Hydroxy-7a-methyl-1-oxooctahydro-1H-inden-4-yl]-3-oxopropanoyl-CoA + CoA <=> (3aS,4S,5R,7aS)-5-Hydroxy-7a-methyl-1-oxooctahydro-1H-indene-4-carboxyl-CoA + Acetyl-CoA (R13479, EC 2.3.1.16). Catalysed by acetyl-CoA acyltransferase: H5V43_05155, H5V43_19140, H5V43_21080, H5V43_03560.
* 9-Carboxy-6-methyl-3,7-dioxononanoyl-CoA <=> 7-Carboxy-4-methyl-5-oxoheptanoyl-CoA. 9-Carboxy-6-methyl-3,7-dioxononanoyl-CoA + CoA <=> 7-Carboxy-4-methyl-5-oxoheptanoyl-CoA + Acetyl-CoA (R13483, EC 2.3.1.16). Catalysed by acetyl-CoA acyltransferase: H5V43_05155, H5V43_19140, H5V43_21080, H5V43_03560.
* Guanidine <=> Carboxyguanidine. ATP + Guanidine + HCO3- <=> ADP + Orthophosphate + Carboxyguanidine (R13626, EC 6.3.4.26). Catalysed by urea/guanidine carboxylase: uca (H5V43_18070).
* Carboxyguanidine <=> Urea-1-carboxylate. Carboxyguanidine + H2O <=> Urea-1-carboxylate + Ammonia (R13628, EC 3.5.1.140). Catalysed by carboxyguanidine deiminase: H5V43_18060; carboxyguanidine deiminase: H5V43_18065.

## Other genes on the map
* H5V43_03525: 2Fe-2S iron-sulfur cluster binding domain-containing protein [K04755]
* H5V43_16225: 2Fe-2S iron-sulfur cluster binding domain-containing protein [K04755]
* H5V43_18490: hypothetical protein [K04755]
* H5V43_18755: 2Fe-2S iron-sulfur cluster binding domain-containing protein [K04755]
* H5V43_19200: 2Fe-2S iron-sulfur cluster binding domain-containing protein [K04755]
* H5V43_17330: LLM class flavin-dependent oxidoreductase [K17228; EC 1.14.14.35]
* H5V43_02930: enoyl-CoA hydratase [K28232; EC 4.2.1.-]

## Modules complete in this genome
* Pentose phosphate pathway, non-oxidative phase, fructose-6P => ribose-5P (M00007)
* Entner-Doudoroff pathway, glucose-6P => glyceraldehyde-3P + pyruvate (M00008)
* Benzene degradation, benzene => catechol (M00548)
* Assimilatory nitrate reduction, nitrate => ammonia (M00531)
* Catechol ortho-cleavage, catechol => 3-oxoadipate (M00568)
* Catechol meta-cleavage, catechol => acetyl-CoA / 4-methylcatechol => propanoyl-CoA (M00569)
* Phosphate acetyltransferase-acetate kinase pathway, acetyl-CoA => acetate (M00579)
* CAM (Crassulacean acid metabolism), dark (M00168)
* CAM (Crassulacean acid metabolism), light (M00169)
